# Cardiolipin Biosynthesis CL(20:2(11Z,14Z)/16:1(9Z)/18:2(9Z,12Z)/20:4(5Z,8Z,11Z,14Z)) (SMP0661418)

Organism: Rattus norvegicus
Category: Metabolite Pathway / Metabolic
Propagated by homology from SMP02

## Description
Cardiolipin (CL) is an important component of the inner mitochondrial membrane where it constitutes about 20% of the total lipid composition. It is essential for the optimal function of numerous enzymes that are involved in mitochondrial energy metabolism (Wikipedia). Cardiolipin biosynthesis occurs mainly in the mitochondria, but there also exists an alternative synthesis route for CDP-diacylglycerol that takes place in the endoplasmic reticulum. This second route may supplement this pathway. All membrane-localized enzymes are coloured dark green in the image. First, dihydroxyacetone phosphate (or glycerone phosphate) from glycolysis is used by the cytosolic enzyme glycerol-3-phosphate dehydrogenase [NAD(+)] to synthesize sn-glycerol 3-phosphate. Second, the mitochondrial outer membrane enzyme glycerol-3-phosphate acyltransferase esterifies an acyl-group to the sn-1 position of sn-glycerol 3-phosphate to form 1-acyl-sn-glycerol 3-phosphate (lysophosphatidic acid or LPA). Third, the enzyme 1-acyl-sn-glycerol-3-phosphate acyltransferase converts LPA into phosphatidic acid (PA or 1,2-diacyl-sn-glycerol 3-phosphate) by esterifying an acyl-group to the sn-2 position of the glycerol backbone. PA is then transferred to the inner mitochondrial membrane to continue cardiolipin synthesis. Fourth, magnesium-dependent phosphatidate cytidylyltransferase catalyzes the conversion of PA into CDP-diacylglycerol. Fifth, CDP-diacylglycerol--glycerol-3-phosphate 3-phosphatidyltransferase synthesizes phosphatidylglycerophosphate (PGP). Sixth, phosphatidylglycerophosphatase and protein-tyrosine phosphatase dephosphorylates PGP to form phosphatidylglycerol (PG). Last, cardiolipin synthase catalyzes the synthesis of cardiolipin by transferring a phosphatidyl group from a second CDP-diacylglycerol to PG. It requires a divalent metal cation cofactor.

## References
PMID 15057822, PMID 22673903, PMID 15489334, PMID 15632090